Cardiolipin Biosynthesis CL(i-12:0/i-17:0/20:0/24:0) (PW473311)

Organism: Homo sapiens
Category: Metabolic

Summary
Cardiolipin (CL) is an important component of the inner mitochondrial membrane where it constitutes about 20% of the total lipid composition. It is essential for the optimal function of numerous enzymes that are involved in mitochondrial energy metabolism (Wikipedia). Cardiolipin biosynthesis occurs mainly in the mitochondria, but there also exists an alternative synthesis route for CDP-diacylglycerol that takes place in the endoplasmic reticulum. This second route may supplement this pathway. All membrane-localized enzymes are coloured dark green in the image. First, dihydroxyacetone phosphate (or glycerone phosphate) from glycolysis is used by the cytosolic enzyme glycerol-3-phosphate dehydrogenase [NAD(+)] to synthesize sn-glycerol 3-phosphate. Second, the mitochondrial outer membrane enzyme glycerol-3-phosphate acyltransferase esterifies an acyl-group to the sn-1 position of sn-glycerol 3-phosphate to form 1-acyl-sn-glycerol 3-phosphate (lysophosphatidic acid or LPA). Third, the enzyme 1-acyl-sn-glycerol-3-phosphate acyltransferase converts LPA into phosphatidic acid (PA or 1,2-diacyl-sn-glycerol 3-phosphate) by esterifying an acyl-group to the sn-2 position of the glycerol backbone. PA is then transferred to the inner mitochondrial membrane to continue cardiolipin synthesis. Fourth, magnesium-dependent phosphatidate cytidylyltransferase catalyzes the conversion of PA into CDP-diacylglycerol. Fifth, CDP-diacylglycerol--glycerol-3-phosphate 3-phosphatidyltransferase synthesizes phosphatidylglycerophosphate (PGP). Sixth, phosphatidylglycerophosphatase and protein-tyrosine phosphatase dephosphorylates PGP to form phosphatidylglycerol (PG). Last, cardiolipin synthase catalyzes the synthesis of cardiolipin by transferring a phosphatidyl group from a second CDP-diacylglycerol to PG. It requires a divalent metal cation cofactor.

Reactions among these elements
1. Dihydroxyacetone phosphate + NADH => Glycerol 3-phosphate + NAD; enzyme: Glycerol-3-phosphate dehydrogenase [NAD(+)], cytoplasmic (GPD1)
2. Isododecanoyl-CoA + Glycerol 3-phosphate => Coenzyme A + LysoPA(i-12:0/0:0); enzyme: Glycerol-3-phosphate acyltransferase (GPAM)
3. LysoPA(i-12:0/0:0) + Isoheptadecanoyl-CoA => PA(i-12:0/i-17:0) + Coenzyme A; enzyme: 1-Acyl-sn-glycerol-3-phosphate acyltransferase epsilon (AGPAT5)
4. Cytidine triphosphate + PA(i-12:0/i-17:0) => Pyrophosphate + CDP-DG(i-12:0/i-17:0); enzyme: Phosphatidate cytidylyltransferase 2 (CDS2)
5. CDP-DG(i-12:0/i-17:0) + Glycerol 3-phosphate => PGP(i-12:0/i-17:0) + Cytidine monophosphate; enzyme: CDP-diacylglycerol--glycerol-3-phosphate 3-phosphatidyltransferase, mitochondrial (PGS1)

Proteins
Glycerol-3-phosphate dehydrogenase [NAD(+)], cytoplasmic (GPD1, P21695); 1-Acyl-sn-glycerol-3-phosphate acyltransferase epsilon (AGPAT5, Q9NUQ2); Phosphatidate cytidylyltransferase 2 (CDS2, O95674); CDP-diacylglycerol--glycerol-3-phosphate 3-phosphatidyltransferase, mitochondrial (PGS1, Q32NB8); Phosphatidylglycerophosphatase and protein-tyrosine phosphatase 1 (PTPMT1, Q8WUK0); Cardiolipin synthase (CRLS1, Q9UJA2); Glycerol-3-phosphate acyltransferase

Genes in the diagram
GPAM

Metabolites
CDP-DG(20:0/24:0); CDP-DG(i-12:0/i-17:0); Coenzyme A; Cytidine monophosphate; Cytidine triphosphate; Dihydroxyacetone phosphate; Glycerol 3-phosphate; Hydrogen Ion; Isododecanoyl-CoA; Isoheptadecanoyl-CoA; LysoPA(i-12:0/0:0); NAD; NADH; PA(i-12:0/i-17:0); PG(16:0/16:0); PGP(i-12:0/i-17:0); Phosphate; Pyrophosphate; Water

References
PMID 16678169, PMID 21173190, PMID 22409430, PMID 16460752